AGORA2 Escherichia coli KTE205: Fatty acid synthesis
Organism: Escherichia coli KTE205
132 reactions and 12 genes.

- 10-methyl-trans-undec-2-enoyl-ACP + proton + Nicotinamide adenine dinucleotide - reduced → 10-methyl-undecanoyl-ACP + Nicotinamide adenine dinucleotide in the cytosol. 10-methyl-trans-undec-2-enoyl-ACPNAD+ oxidoreductase (A-specific) (EC 1.3.1.9), encoded by A15K_RS18435. MetaNetX MNXR27722.
- 10-methyl-undecanoyl-ACP + proton + Malonyl-[acyl-carrier protein] → 12-methyl-3-oxo-tridecanoyl-ACP + acyl carrier protein + Carbon dioxide in the cytosol. 10-methyl-undecanoyl-ACPmalonyl-[acyl-carrier-protein] C-acyltransferase (decarboxylating) (EC 2.3.1.41), encoded by A15K_RS20000 and A15K_RS20020. MetaNetX MNXR47572.
- 12-methyl-3-oxo-tridecanoyl-ACP + proton + Nicotinamide adenine dinucleotide phosphate - reduced ⇌ 12-methyl-3-hydroxy-tridecanoyl-ACP + Nicotinamide adenine dinucleotide phosphate in the cytosol. 12-methyl-3-oxo-tridecanoyl-ACPNADP+ oxidoreductase (EC 1.1.1.100), encoded by A15K_RS20010 or A15K_RS22320. MetaNetX MNXR27700.
- acyl carrier protein + Carbon dioxide + Water + Myristoyl-ACP (n-C14:0ACP) + 2 Nicotinamide adenine dinucleotide phosphate → Dodecanoyl-ACP (n-C12:0ACP) + 3 proton + Malonyl-[acyl-carrier protein] + 2 Nicotinamide adenine dinucleotide phosphate - reduced in the cytosol. Fatty-acyl-ACP synthase (n-C14:0ACP), reversed, no gene assigned. MetaNetX MNXR55397.
- Dodecanoyl-ACP (n-C12:0ACP) + proton + Malonyl-[acyl-carrier protein] → 3-Oxotetradecanoyl-[acyl-carrier protein] + acyl carrier protein + Carbon dioxide in the cytosol. 3-oxoacyl-[acyl-carrier-protein] synthase (n-C14:0) (EC 2.3.1.41), encoded by (A15K_RS20000 and A15K_RS20020) or A15K_RS12825. MetaNetX MNXR81382.
- 3-Oxotetradecanoyl-[acyl-carrier protein] + proton + Nicotinamide adenine dinucleotide phosphate - reduced ⇌ (R)-3-Hydroxytetradecanoyl-[acyl-carrier protein] + Nicotinamide adenine dinucleotide phosphate in the cytosol. 3-oxoacyl-[acyl-carrier-protein] reductase (n-C14:0) (EC 1.1.1.100), encoded by A15K_RS20010 or A15K_RS22320. MetaNetX MNXR68185.
- (R)-3-Hydroxytetradecanoyl-[acyl-carrier protein] → Water + trans-Tetradec-2-enoyl-[acyl-carrier protein] in the cytosol. 3-hydroxyacyl-[acyl-carrier-protein] dehydratase (n-C14:0) (EC 4.2.1.59), no gene assigned. MetaNetX MNXR68170.
- proton + Nicotinamide adenine dinucleotide - reduced + trans-Tetradec-2-enoyl-[acyl-carrier protein] → Myristoyl-ACP (n-C14:0ACP) + Nicotinamide adenine dinucleotide in the cytosol. enoyl-[acyl-carrier-protein] reductase (NADH) (n-C14:0) (EC 1.3.1.9), encoded by A15K_RS18435. MetaNetX MNXR68773.
- proton + Malonyl-[acyl-carrier protein] + Myristoyl-ACP (n-C14:0ACP) → 3-Oxohexadecanoyl-[acyl-carrier protein] + acyl carrier protein + Carbon dioxide in the cytosol. 3-oxoacyl-[acyl-carrier-protein] synthase (n-C16:0) (EC 2.3.1.41), encoded by (A15K_RS20020 and A15K_RS20000) or A15K_RS12825. MetaNetX MNXR81383.
- 3-Oxohexadecanoyl-[acyl-carrier protein] + proton + Nicotinamide adenine dinucleotide phosphate - reduced ⇌ R-3-hydroxypalmitoyl-[acyl-carrier protein] + Nicotinamide adenine dinucleotide phosphate in the cytosol. 3-oxoacyl-[acyl-carrier-protein] reductase (n-C16:0) (EC 1.1.1.100), encoded by A15K_RS22320 or A15K_RS20010. MetaNetX MNXR68186.
- R-3-hydroxypalmitoyl-[acyl-carrier protein] → Water + trans-Hexadec-2-enoyl-[acyl-carrier protein] in the cytosol. 3-hydroxyacyl-[acyl-carrier-protein] dehydratase (n-C16:0) (EC 4.2.1.59), no gene assigned. MetaNetX MNXR68172.
- proton + Nicotinamide adenine dinucleotide - reduced + trans-Hexadec-2-enoyl-[acyl-carrier protein] → Nicotinamide adenine dinucleotide + Palmitoyl-ACP (n-C16:0ACP) in the cytosol. enoyl-[acyl-carrier-protein] reductase (NADH) (n-C16:0) (EC 1.3.1.9), encoded by A15K_RS18435. MetaNetX MNXR74372.
- proton + Malonyl-[acyl-carrier protein] + Palmitoyl-ACP (n-C16:0ACP) → 3-Oxooctadecanoyl-[acyl-carrier protein] + acyl carrier protein + Carbon dioxide in the cytosol. 3-oxoacyl-[acyl-carrier-protein] synthase (n-C18:0) (EC 2.3.1.41), encoded by A15K_RS20020 and A15K_RS20000. MetaNetX MNXR79893.
- 3-Oxooctadecanoyl-[acyl-carrier protein] + proton + Nicotinamide adenine dinucleotide phosphate - reduced ⇌ (R)-3-Hydroxyoctadecanoyl-[acyl-carrier protein] + Nicotinamide adenine dinucleotide phosphate in the cytosol. 3-oxoacyl-[acyl-carrier-protein] reductase (n-C18:0) (EC 1.1.1.100), encoded by A15K_RS20010 or A15K_RS22320. MetaNetX MNXR27735.
- (R)-3-Hydroxyoctadecanoyl-[acyl-carrier protein] → Water + trans-octadec-2-enoyl-[acyl-carrier protein] in the cytosol. 3-hydroxyacyl-[acyl-carrier-protein] dehydratase (n-C18:0) (EC 4.2.1.59), no gene assigned. MetaNetX MNXR27736.
- proton + Nicotinamide adenine dinucleotide - reduced + trans-octadec-2-enoyl-[acyl-carrier protein] → Nicotinamide adenine dinucleotide + Octadecanoyl-ACP (n-C18:0ACP) in the cytosol. enoyl-[acyl-carrier-protein] reductase (NADH) (n-C18:0) (EC 1.3.1.9), encoded by A15K_RS18435. MetaNetX MNXR27738.
- proton + Malonyl-[acyl-carrier protein] + Octanoyl-ACP (n-C8:0ACP) → 3-Oxodecanoyl-[acyl-carrier protein] + acyl carrier protein + Carbon dioxide in the cytosol. 3-oxoacyl-[acyl-carrier-protein] synthase (n-C10:0) (EC 2.3.1.41), encoded by (A15K_RS20000 and A15K_RS20020) or A15K_RS12825. MetaNetX MNXR81380.
- 3-Oxodecanoyl-[acyl-carrier protein] + proton + Nicotinamide adenine dinucleotide phosphate - reduced ⇌ (R)-3-Hydroxydecanoyl-[acyl-carrier protein] + Nicotinamide adenine dinucleotide phosphate in the cytosol. 3-oxoacyl-[acyl-carrier-protein] reductase (n-C10:0) (EC 1.1.1.100), encoded by A15K_RS20010 or A15K_RS22320. MetaNetX MNXR68183.
- (R)-3-Hydroxydecanoyl-[acyl-carrier protein] → Water + trans-Dec-2-enoyl-[acyl-carrier protein] in the cytosol. 3-hydroxyacyl-[acyl-carrier-protein] dehydratase (n-C10:0) (EC 4.2.1.59), no gene assigned. MetaNetX MNXR68167.
- proton + Nicotinamide adenine dinucleotide - reduced + trans-Dec-2-enoyl-[acyl-carrier protein] → Decanoyl-ACP (n-C10:0ACP) + Nicotinamide adenine dinucleotide in the cytosol. enoyl-[acyl-carrier-protein] reductase (NADH) (n-C10:0) (EC 1.3.1.9), encoded by A15K_RS18435. MetaNetX MNXR68768.
- Decanoyl-ACP (n-C10:0ACP) + proton + Malonyl-[acyl-carrier protein] → 3-Oxododecanoyl-[acyl-carrier protein] + acyl carrier protein + Carbon dioxide in the cytosol. 3-oxoacyl-[acyl-carrier-protein] synthase (n-C12:0) (EC 2.3.1.41), encoded by (A15K_RS20020 and A15K_RS20000) or A15K_RS12825. MetaNetX MNXR81381.
- 3-Oxododecanoyl-[acyl-carrier protein] + proton + Nicotinamide adenine dinucleotide phosphate - reduced ⇌ (R)-3-Hydroxydodecanoyl-[acyl-carrier protein] + Nicotinamide adenine dinucleotide phosphate in the cytosol. 3-oxoacyl-[acyl-carrier-protein] reductase (n-C12:0) (EC 1.1.1.100), encoded by A15K_RS20010 or A15K_RS22320. MetaNetX MNXR68184.
- (R)-3-Hydroxydodecanoyl-[acyl-carrier protein] → Water + trans-Dodec-2-enoyl-[acyl-carrier protein] in the cytosol. 3-hydroxyacyl-[acyl-carrier-protein] dehydratase (n-C12:0) (EC 4.2.1.59), no gene assigned. MetaNetX MNXR68168.
- proton + Nicotinamide adenine dinucleotide - reduced + trans-Dodec-2-enoyl-[acyl-carrier protein] → Dodecanoyl-ACP (n-C12:0ACP) + Nicotinamide adenine dinucleotide in the cytosol. enoyl-[acyl-carrier-protein] reductase (NADH) (n-C12:0) (EC 1.3.1.9), encoded by A15K_RS18435. MetaNetX MNXR68770.
- 10-methyl-dodecanoyl-ACP + proton + Malonyl-[acyl-carrier protein] → 12-methyl-3-oxo-tetra-decanoyl-ACP + acyl carrier protein + Carbon dioxide in the cytosol. 10-methyl-dodecanoyl-ACPmalonyl-[acyl-carrier-protein] C-acyltransferase (decarboxylating) (EC 2.3.1.41), encoded by A15K_RS20020 and A15K_RS20000. MetaNetX MNXR47558.
- 12-methyl-3-oxo-tetra-decanoyl-ACP + proton + Nicotinamide adenine dinucleotide phosphate - reduced ⇌ 12-methyl-3-hydroxy-tetra-decanoyl-ACP + Nicotinamide adenine dinucleotide phosphate in the cytosol. 12-methyl-3-oxo-tetra-decanoyl-ACPNADP+ oxidoreductase (EC 1.1.1.100), encoded by A15K_RS20010 or A15K_RS22320. MetaNetX MNXR27650.
- 12-methyl-3-hydroxy-tetra-decanoyl-ACP → 12-methyl-trans-tetra-dec-2-enoyl-ACP + Water in the cytosol. 12-methyl-3-hydroxy-tetra-decanoyl-ACP hydro-lyase (EC 4.2.1.59), no gene assigned. MetaNetX MNXR27651.
- 12-methyl-trans-tetra-dec-2-enoyl-ACP + proton + Nicotinamide adenine dinucleotide - reduced → 12-methyl-tetra-decanoyl-ACP + Nicotinamide adenine dinucleotide in the cytosol. 12-methyl-trans-tetra-dec-2-enoyl-ACPNAD+ oxidoreductase (A-specific) (EC 1.3.1.9), encoded by A15K_RS18435. MetaNetX MNXR27711.
- 12-methyl-tetra-decanoyl-ACP + proton + Malonyl-[acyl-carrier protein] → 14-methyl-3-oxo-hexa-decanoyl-ACP + acyl carrier protein + Carbon dioxide in the cytosol. 12-methyl-tetra-decanoyl-ACPmalonyl-[acyl-carrier-protein] C-acyltransferase (decarboxylating) (EC 2.3.1.41), encoded by A15K_RS20000 and A15K_RS20020. MetaNetX MNXR47559.
- 14-methyl-3-oxo-hexa-decanoyl-ACP + proton + Nicotinamide adenine dinucleotide phosphate - reduced ⇌ 14-methyl-3-hydroxy-hexa-decanoyl-ACP + Nicotinamide adenine dinucleotide phosphate in the cytosol. 14-methyl-3-oxo-hexa-decanoyl-ACPNADP+ oxidoreductase (EC 1.1.1.100), encoded by A15K_RS20010 or A15K_RS22320. MetaNetX MNXR27654.
- 14-methyl-3-hydroxy-hexa-decanoyl-ACP → 14-methyl-trans-hexa-dec-2-enoyl-ACP + Water in the cytosol. 14-methyl-3-hydroxy-hexa-decanoyl-ACP hydro-lyase (EC 4.2.1.59), no gene assigned. MetaNetX MNXR27655.
- 14-methyl-trans-hexa-dec-2-enoyl-ACP + proton + Nicotinamide adenine dinucleotide - reduced → 14-methyl-hexa-decanoyl-ACP + Nicotinamide adenine dinucleotide in the cytosol. 14-methyl-trans-hexa-dec-2-enoyl-ACPNAD+ oxidoreductase (A-specific) (EC 1.3.1.9), encoded by A15K_RS18435. MetaNetX MNXR27712.
- 11-methyl-dodecanoyl-ACP + proton + Malonyl-[acyl-carrier protein] → 13-methyl-3-oxo-tetra-decanoyl-ACP + acyl carrier protein + Carbon dioxide in the cytosol. 11-methyl-dodecanoyl-ACPmalonyl-[acyl-carrier-protein] C-acyltransferase (decarboxylating) (EC 2.3.1.41), encoded by A15K_RS20020 and A15K_RS20000. MetaNetX MNXR47565.
- 13-methyl-3-oxo-tetra-decanoyl-ACP + proton + Nicotinamide adenine dinucleotide phosphate - reduced ⇌ 13-methyl-3-hydroxy-tetra-decanoyl-ACP + Nicotinamide adenine dinucleotide phosphate in the cytosol. 13-methyl-3-oxo-tetra-decanoyl-ACPNADP+ oxidoreductase (EC 1.1.1.100), encoded by A15K_RS20010 or A15K_RS22320. MetaNetX MNXR27675.
- 13-methyl-3-hydroxy-tetra-decanoyl-ACP → 13-methyl-trans-tetra-dec-2-enoyl-ACP + Water in the cytosol. 13-methyl-3-hydroxy-tetra-decanoyl-ACP hydro-lyase (EC 4.2.1.59), no gene assigned. MetaNetX MNXR27676.
- 13-methyl-trans-tetra-dec-2-enoyl-ACP + proton + Nicotinamide adenine dinucleotide - reduced → 13-methyl-tetra-decanoyl-ACP + Nicotinamide adenine dinucleotide in the cytosol. 13-methyl-trans-tetra-dec-2-enoyl-ACPNAD+ oxidoreductase (A-specific) (EC 1.3.1.9), encoded by A15K_RS18435. MetaNetX MNXR27717.
- 13-methyl-tetra-decanoyl-ACP + proton + Malonyl-[acyl-carrier protein] → 15-methyl-3-oxo-hexa-decanoyl-ACP + acyl carrier protein + Carbon dioxide in the cytosol. 13-methyl-tetra-decanoyl-ACPmalonyl-[acyl-carrier-protein] C-acyltransferase (decarboxylating) (EC 2.3.1.41), encoded by A15K_RS20000 and A15K_RS20020. MetaNetX MNXR47566.
- 15-methyl-3-oxo-hexa-decanoyl-ACP + proton + Nicotinamide adenine dinucleotide phosphate - reduced ⇌ 15-methyl-3-hydroxy-hexa-decanoyl-ACP + Nicotinamide adenine dinucleotide phosphate in the cytosol. 15-methyl-3-oxo-hexa-decanoyl-ACPNADP+ oxidoreductase (EC 1.1.1.100), encoded by A15K_RS22320 or A15K_RS20010. MetaNetX MNXR27679.
- 15-methyl-3-hydroxy-hexa-decanoyl-ACP → 15-methyl-trans-hexa-dec-2-enoyl-ACP + Water in the cytosol. 15-methyl-3-hydroxy-hexa-decanoyl-ACP hydro-lyase (EC 4.2.1.59), no gene assigned. MetaNetX MNXR27680.
- 15-methyl-trans-hexa-dec-2-enoyl-ACP + proton + Nicotinamide adenine dinucleotide - reduced → 15-methyl-hexa-decanoyl-ACP + Nicotinamide adenine dinucleotide in the cytosol. 15-methyl-trans-hexa-dec-2-enoyl-ACPNAD+ oxidoreductase (A-specific) (EC 1.3.1.9), encoded by A15K_RS18435. MetaNetX MNXR27718.
- 12-methyl-tridecanoyl-ACP + proton + Malonyl-[acyl-carrier protein] → 14-methyl-3-oxo-pentadecanoyl-ACP + acyl carrier protein + Carbon dioxide in the cytosol. 12-methyl-tridecanoyl-ACPmalonyl-[acyl-carrier-protein] C-acyltransferase (decarboxylating) (EC 2.3.1.41), encoded by A15K_RS20020 and A15K_RS20000. MetaNetX MNXR47573.
- 14-methyl-3-oxo-pentadecanoyl-ACP + proton + Nicotinamide adenine dinucleotide phosphate - reduced ⇌ 14-methyl-3-hydroxy-pentadecanoyl-ACP + Nicotinamide adenine dinucleotide phosphate in the cytosol. 14-methyl-3-oxo-pentadecanoyl-ACPNADP+ oxidoreductase (EC 1.1.1.100), encoded by A15K_RS20010 or A15K_RS22320. MetaNetX MNXR27704.
- 2-methylpropionyl-ACP,isobutyryl-ACP + proton + Malonyl-[acyl-carrier protein] → 4-methyl-3-oxo-pentanoyl-ACP + acyl carrier protein + Carbon dioxide in the cytosol. 2-methylpropionyl-ACPmalonyl-[acyl-carrier-protein] C-acyltransferase (decarboxylating) (EC 2.3.1.41), encoded by A15K_RS20020 and A15K_RS20000. MetaNetX MNXR47568.
- 4-methyl-3-oxo-pentanoyl-ACP + proton + Nicotinamide adenine dinucleotide phosphate - reduced ⇌ 4-methyl-3-hydroxy-pentanoyl-ACP + Nicotinamide adenine dinucleotide phosphate in the cytosol. 4-methyl-3-oxo-pentanoyl-ACPNADP+ oxidoreductase (EC 1.1.1.100), encoded by A15K_RS22320 or A15K_RS20010. MetaNetX MNXR27684.
- 3-methylbutanoyl-ACP,isovaleryl-ACP + proton + Malonyl-[acyl-carrier protein] → 5-methyl-3-oxo-hexanoyl-ACP + acyl carrier protein + Carbon dioxide in the cytosol. 3-methylbutanoyl-ACPmalonyl-[acyl-carrier-protein] C-acyltransferase (decarboxylating) (EC 2.3.1.41), encoded by A15K_RS20020 and A15K_RS20000. MetaNetX MNXR47561.
- 5-methyl-3-oxo-hexanoyl-ACP + proton + Nicotinamide adenine dinucleotide phosphate - reduced ⇌ 5-methyl-3-hydroxy-hexanoyl-ACP + Nicotinamide adenine dinucleotide phosphate in the cytosol. 5-methyl-3-oxo-hexanoyl-ACPNADP+ oxidoreductase (EC 1.1.1.100), encoded by A15K_RS22320 or A15K_RS20010. MetaNetX MNXR27659.
- 5-methyl-3-hydroxy-hexanoyl-ACP → 5-methyl-trans-hex-2-enoyl-ACP + Water in the cytosol. 5-methyl-3-hydroxy-hexanoyl-ACP hydro-lyase (EC 4.2.1.59), no gene assigned. MetaNetX MNXR27660.
- 5-methyl-trans-hex-2-enoyl-ACP + proton + Nicotinamide adenine dinucleotide - reduced → 5-methyl-hexanoyl-ACP + Nicotinamide adenine dinucleotide in the cytosol. 5-methyl-trans-hex-2-enoyl-ACPNAD+ oxidoreductase (A-specific) (EC 1.3.1.9), encoded by A15K_RS18435. MetaNetX MNXR27713.
- 5-methyl-hexanoyl-ACP + proton + Malonyl-[acyl-carrier protein] → 7-methyl-3-oxo-octanoyl-ACP + acyl carrier protein + Carbon dioxide in the cytosol. 5-methyl-hexanoyl-ACPmalonyl-[acyl-carrier-protein] C-acyltransferase (decarboxylating) (EC 2.3.1.41), encoded by A15K_RS20000 and A15K_RS20020. MetaNetX MNXR47562.
- 7-methyl-3-oxo-octanoyl-ACP + proton + Nicotinamide adenine dinucleotide phosphate - reduced ⇌ 7-methyl-3-hydroxy-octanoyl-ACP + Nicotinamide adenine dinucleotide phosphate in the cytosol. 7-methyl-3-oxo-octanoyl-ACPNADP+ oxidoreductase (EC 1.1.1.100), encoded by A15K_RS20010 or A15K_RS22320. MetaNetX MNXR27663.
- 7-methyl-3-hydroxy-octanoyl-ACP → 7-methyl-trans-oct-2-enoyl-ACP + Water in the cytosol. 7-methyl-3-hydroxy-octanoyl-ACP hydro-lyase (EC 4.2.1.59), no gene assigned. MetaNetX MNXR27664.
- 7-methyl-trans-oct-2-enoyl-ACP + proton + Nicotinamide adenine dinucleotide - reduced → 7-methyl-octanoyl-ACP + Nicotinamide adenine dinucleotide in the cytosol. 7-methyl-trans-oct-2-enoyl-ACPNAD+ oxidoreductase (A-specific) (EC 1.3.1.9), encoded by A15K_RS18435. MetaNetX MNXR27714.
- 7-methyl-octanoyl-ACP + proton + Malonyl-[acyl-carrier protein] → 9-methyl-3-oxo-decanoyl-ACP + acyl carrier protein + Carbon dioxide in the cytosol. 7-methyl-octanoyl-ACPmalonyl-[acyl-carrier-protein] C-acyltransferase (decarboxylating) (EC 2.3.1.41), encoded by A15K_RS20020 and A15K_RS20000. MetaNetX MNXR47563.
- 9-methyl-3-oxo-decanoyl-ACP + proton + Nicotinamide adenine dinucleotide phosphate - reduced ⇌ 9-methyl-3-hydroxy-decanoyl-ACP + Nicotinamide adenine dinucleotide phosphate in the cytosol. 9-methyl-3-oxo-decanoyl-ACPNADP+ oxidoreductase (EC 1.1.1.100), encoded by A15K_RS22320 or A15K_RS20010. MetaNetX MNXR27667.
- 9-methyl-3-hydroxy-decanoyl-ACP → 9-methyl-trans-dec-2-enoyl-ACP + Water in the cytosol. 9-methyl-3-hydroxy-decanoyl-ACP hydro-lyase (EC 4.2.1.59), no gene assigned. MetaNetX MNXR27668.
- 9-methyl-trans-dec-2-enoyl-ACP + proton + Nicotinamide adenine dinucleotide - reduced → 9-methyl-decanoyl-ACP + Nicotinamide adenine dinucleotide in the cytosol. 9-methyl-trans-dec-2-enoyl-ACPNAD+ oxidoreductase (A-specific) (EC 1.3.1.9), encoded by A15K_RS18435. MetaNetX MNXR27715.
- 9-methyl-decanoyl-ACP + proton + Malonyl-[acyl-carrier protein] → 11-methyl-3-oxo-dodecanoyl-ACP + acyl carrier protein + Carbon dioxide in the cytosol. 9-methyl-decanoyl-ACPmalonyl-[acyl-carrier-protein] C-acyltransferase (decarboxylating) (EC 2.3.1.41), encoded by A15K_RS20020 and A15K_RS20000. MetaNetX MNXR47564.
- 11-methyl-3-oxo-dodecanoyl-ACP + proton + Nicotinamide adenine dinucleotide phosphate - reduced ⇌ 11-methyl-3-hydroxy-dodecanoyl-ACP + Nicotinamide adenine dinucleotide phosphate in the cytosol. 11-methyl-3-oxo-dodecanoyl-ACPNADP+ oxidoreductase (EC 1.1.1.100), encoded by A15K_RS22320 or A15K_RS20010. MetaNetX MNXR27671.
- 11-methyl-3-hydroxy-dodecanoyl-ACP → 11-methyl-trans-dodec-2-enoyl-ACP + Water in the cytosol. 11-methyl-3-hydroxy-dodecanoyl-ACP hydro-lyase (EC 4.2.1.59), no gene assigned. MetaNetX MNXR27672.
- 11-methyl-trans-dodec-2-enoyl-ACP + proton + Nicotinamide adenine dinucleotide - reduced → 11-methyl-dodecanoyl-ACP + Nicotinamide adenine dinucleotide in the cytosol. 11-methyl-trans-dodec-2-enoyl-ACPNAD+ oxidoreductase (A-specific) (EC 1.3.1.9), encoded by A15K_RS18435. MetaNetX MNXR27716.
- 2-methylbutanoyl-ACP,2-methylbutyryl-ACP + proton + Malonyl-[acyl-carrier protein] → 4-methyl-3-oxo-hexanoyl-ACP + acyl carrier protein + Carbon dioxide in the cytosol. 4-methyl-3-oxo-hexanoyl-ACPmalonyl-[acyl-carrier-protein] C-acyltransferase (decarboxylating) (EC 2.3.1.41), encoded by A15K_RS20020 and A15K_RS20000. MetaNetX MNXR47554.
- 4-methyl-3-oxo-hexanoyl-ACP + proton + Nicotinamide adenine dinucleotide phosphate - reduced ⇌ 4-methyl-3-hydroxy-hexanoyl-ACP + Nicotinamide adenine dinucleotide phosphate in the cytosol. 4-methyl-3-oxo-hexanoyl-ACPNADP+ oxidoreductase (EC 1.1.1.100), encoded by A15K_RS20010 or A15K_RS22320. MetaNetX MNXR27634.
- 4-methyl-3-hydroxy-hexanoyl-ACP → 4-methyl-trans-hex-2-enoyl-ACP + Water in the cytosol. 4-methyl-3-hydroxy-hexanoyl-ACP hydro-lyase (EC 4.2.1.59), no gene assigned. MetaNetX MNXR27635.
- 4-methyl-trans-hex-2-enoyl-ACP + proton + Nicotinamide adenine dinucleotide - reduced → 4-methyl-hexanoyl-ACP + Nicotinamide adenine dinucleotide in the cytosol. 4-methyl-trans-hex-2-enoyl-ACPNAD+ oxidoreductase (A-specific) (EC 1.3.1.9), encoded by A15K_RS18435. MetaNetX MNXR27707.
- 4-methyl-hexanoyl-ACP + proton + Malonyl-[acyl-carrier protein] → 6-methyl-3-oxo-octanoyl-ACP + acyl carrier protein + Carbon dioxide in the cytosol. 4-methyl-hexanoyl-ACPmalonyl-[acyl-carrier-protein] C-acyltransferase (decarboxylating) (EC 2.3.1.41), encoded by A15K_RS20000 and A15K_RS20020. MetaNetX MNXR47555.
- 6-methyl-3-oxo-octanoyl-ACP + proton + Nicotinamide adenine dinucleotide phosphate - reduced ⇌ 6-methyl-3-hydroxy-octanoyl-ACP + Nicotinamide adenine dinucleotide phosphate in the cytosol. 6-methyl-3-oxo-octanoyl-ACPNADP+ oxidoreductase (EC 1.1.1.100), encoded by A15K_RS22320 or A15K_RS20010. MetaNetX MNXR27638.
- 6-methyl-3-hydroxy-octanoyl-ACP → 6-methyl-trans-oct-2-enoyl-ACP + Water in the cytosol. 6-methyl-3-hydroxy-octanoyl-ACP hydro-lyase (EC 4.2.1.59), no gene assigned. MetaNetX MNXR27639.
- 6-methyl-trans-oct-2-enoyl-ACP + proton + Nicotinamide adenine dinucleotide - reduced → 6-methyl-octanoyl-ACP + Nicotinamide adenine dinucleotide in the cytosol. 6-methyl-trans-oct-2-enoyl-ACPNAD+ oxidoreductase (A-specific) (EC 1.3.1.9), encoded by A15K_RS18435. MetaNetX MNXR27708.
- 6-methyl-octanoyl-ACP + proton + Malonyl-[acyl-carrier protein] → 8-methyl-3-oxo-decanoyl-ACP + acyl carrier protein + Carbon dioxide in the cytosol. 6-methyl-octanoyl-ACPmalonyl-[acyl-carrier-protein] C-acyltransferase (decarboxylating) (EC 2.3.1.41), encoded by A15K_RS20020 and A15K_RS20000. MetaNetX MNXR47556.
- 8-methyl-3-oxo-decanoyl-ACP + proton + Nicotinamide adenine dinucleotide phosphate - reduced ⇌ 8-methyl-3-hydroxy-decanoyl-ACP + Nicotinamide adenine dinucleotide phosphate in the cytosol. 8-methyl-3-oxo-decanoyl-ACPNADP+ oxidoreductase (EC 1.1.1.100), encoded by A15K_RS22320 or A15K_RS20010. MetaNetX MNXR27642.
- 8-methyl-3-hydroxy-decanoyl-ACP → 8-methyl-trans-dec-2-enoyl-ACP + Water in the cytosol. 8-methyl-3-hydroxy-decanoyl-ACP hydro-lyase (EC 4.2.1.59), no gene assigned. MetaNetX MNXR27643.
- 8-methyl-trans-dec-2-enoyl-ACP + proton + Nicotinamide adenine dinucleotide - reduced → 8-methyl-decanoyl-ACP + Nicotinamide adenine dinucleotide in the cytosol. 8-methyl-trans-dec-2-enoyl-ACPNAD+ oxidoreductase (A-specific) (EC 1.3.1.9), encoded by A15K_RS18435. MetaNetX MNXR27709.
- 8-methyl-decanoyl-ACP + proton + Malonyl-[acyl-carrier protein] → 10-methyl-3-oxo-dodecanoyl-ACP + acyl carrier protein + Carbon dioxide in the cytosol. 8-methyl-decanoyl-ACPmalonyl-[acyl-carrier-protein] C-acyltransferase (decarboxylating) (EC 2.3.1.41), encoded by A15K_RS20000 and A15K_RS20020. MetaNetX MNXR47557.
- 10-methyl-3-oxo-dodecanoyl-ACP + proton + Nicotinamide adenine dinucleotide phosphate - reduced ⇌ 10-methyl-3-hydroxy-dodecanoyl-ACP + Nicotinamide adenine dinucleotide phosphate in the cytosol. 10-methyl-3-oxo-dodecanoyl-ACPNADP+ oxidoreductase (EC 1.1.1.100), encoded by A15K_RS20010 or A15K_RS22320. MetaNetX MNXR27646.
- 10-methyl-3-hydroxy-dodecanoyl-ACP → 10-methyl-trans-dodec-2-enoyl-ACP + Water in the cytosol. 10-methyl-3-hydroxy-dodecanoyl-ACP hydro-lyase (EC 4.2.1.59), no gene assigned. MetaNetX MNXR27647.
- 10-methyl-trans-dodec-2-enoyl-ACP + proton + Nicotinamide adenine dinucleotide - reduced → 10-methyl-dodecanoyl-ACP + Nicotinamide adenine dinucleotide in the cytosol. 10-methyl-trans-dodec-2-enoyl-ACPNAD+ oxidoreductase (A-specific) (EC 1.3.1.9), encoded by A15K_RS18435. MetaNetX MNXR27710.
- 4-methyl-pentanoyl-ACP + proton + Malonyl-[acyl-carrier protein] → 6-methyl-3-oxo-heptanoyl-ACP + acyl carrier protein + Carbon dioxide in the cytosol. 4-methyl-pentanoyl-ACPmalonyl-[acyl-carrier-protein] C-acyltransferase (decarboxylating) (EC 2.3.1.41), encoded by A15K_RS20000 and A15K_RS20020. MetaNetX MNXR47569.
- 6-methyl-3-oxo-heptanoyl-ACP + proton + Nicotinamide adenine dinucleotide phosphate - reduced ⇌ 6-methyl-3-hydroxy-heptanoyl-ACP + Nicotinamide adenine dinucleotide phosphate in the cytosol. 6-methyl-3-oxo-heptanoyl-ACPNADP+ oxidoreductase (EC 1.1.1.100), encoded by A15K_RS20010 or A15K_RS22320. MetaNetX MNXR27688.
- Butyryl-ACP (n-C4:0ACP) + proton + Malonyl-[acyl-carrier protein] → 3-Oxohexanoyl-[acyl-carrier protein] + acyl carrier protein + Carbon dioxide in the cytosol. 3-oxoacyl-[acyl-carrier-protein] synthase (n-C6:0) (EC 2.3.1.41), encoded by (A15K_RS20020 and A15K_RS20000) or A15K_RS12825. MetaNetX MNXR81385.
- 3-Oxohexanoyl-[acyl-carrier protein] + proton + Nicotinamide adenine dinucleotide phosphate - reduced ⇌ (R)-3-Hydroxyhexanoyl-[acyl-carrier protein] + Nicotinamide adenine dinucleotide phosphate in the cytosol. 3-oxoacyl-[acyl-carrier-protein] reductase (n-C6:0) (EC 1.1.1.100), encoded by A15K_RS22320 or A15K_RS20010. MetaNetX MNXR68190.
- (R)-3-Hydroxyhexanoyl-[acyl-carrier protein] → Water + trans-Hex-2-enoyl-[acyl-carrier protein] in the cytosol. 3-hydroxyacyl-[acyl-carrier-protein] dehydratase (n-C6:0) (EC 4.2.1.59), no gene assigned. MetaNetX MNXR68177.
- proton + Nicotinamide adenine dinucleotide - reduced + trans-Hex-2-enoyl-[acyl-carrier protein] → Hexanoyl-ACP (n-C6:0ACP) + Nicotinamide adenine dinucleotide in the cytosol. enoyl-[acyl-carrier-protein] reductase (NADH) (n-C6:0) (EC 1.3.1.9), encoded by A15K_RS18435. MetaNetX MNXR68780.
- proton + Hexanoyl-ACP (n-C6:0ACP) + Malonyl-[acyl-carrier protein] → 3-Oxooctanoyl-[acyl-carrier protein] + acyl carrier protein + Carbon dioxide in the cytosol. 3-oxoacyl-[acyl-carrier-protein] synthase (n-C8:0) (EC 2.3.1.41), encoded by (A15K_RS20000 and A15K_RS20020) or A15K_RS12825. MetaNetX MNXR81386.
- 3-Oxooctanoyl-[acyl-carrier protein] + proton + Nicotinamide adenine dinucleotide phosphate - reduced ⇌ (R)-3-Hydroxyoctanoyl-[acyl-carrier protein] + Nicotinamide adenine dinucleotide phosphate in the cytosol. 3-oxoacyl-[acyl-carrier-protein] reductase (n-C8:0) (EC 1.1.1.100), encoded by A15K_RS22320 or A15K_RS20010. MetaNetX MNXR68191.
- (R)-3-Hydroxyoctanoyl-[acyl-carrier protein] → Water + trans-Oct-2-enoyl-[acyl-carrier protein] in the cytosol. 3-hydroxyacyl-[acyl-carrier-protein] dehydratase (n-C8:0) (EC 4.2.1.59), no gene assigned. MetaNetX MNXR68178.
- proton + Nicotinamide adenine dinucleotide - reduced + trans-Oct-2-enoyl-[acyl-carrier protein] → Nicotinamide adenine dinucleotide + Octanoyl-ACP (n-C8:0ACP) in the cytosol. enoyl-[acyl-carrier-protein] reductase (NADH) (n-C8:0) (EC 1.3.1.9), encoded by A15K_RS18435. MetaNetX MNXR68782.
- 6-methyl-heptanoyl-ACP + proton + Malonyl-[acyl-carrier protein] → 8-methyl-3-oxo-nonanoyl-ACP + acyl carrier protein + Carbon dioxide in the cytosol. 6-methyl-heptanoyl-ACPmalonyl-[acyl-carrier-protein] C-acyltransferase (decarboxylating) (EC 2.3.1.41), encoded by A15K_RS20020 and A15K_RS20000. MetaNetX MNXR47570.
- 8-methyl-3-oxo-nonanoyl-ACP + proton + Nicotinamide adenine dinucleotide phosphate - reduced ⇌ 8-methyl-3-hydroxy-nonanoyl-ACP + Nicotinamide adenine dinucleotide phosphate in the cytosol. 8-methyl-3-oxo-nonanoyl-ACPNADP+ oxidoreductase (EC 1.1.1.100), encoded by A15K_RS20010 or A15K_RS22320. MetaNetX MNXR27692.
- 8-methyl-nonanoyl-ACP + proton + Malonyl-[acyl-carrier protein] → 10-methyl-3-oxo-undecanoyl-ACP + acyl carrier protein + Carbon dioxide in the cytosol. 8-methyl-nonanoyl-ACPmalonyl-[acyl-carrier-protein] C-acyltransferase (decarboxylating) (EC 2.3.1.41), encoded by A15K_RS20000 and A15K_RS20020. MetaNetX MNXR47571.
- 10-methyl-3-oxo-undecanoyl-ACP + proton + Nicotinamide adenine dinucleotide phosphate - reduced ⇌ 10-methyl-3-hydroxy-undecanoyl-ACP + Nicotinamide adenine dinucleotide phosphate in the cytosol. 10-methyl-3-oxo-undecanoyl-ACPNADP+ oxidoreductase (EC 1.1.1.100), encoded by A15K_RS22320 or A15K_RS20010. MetaNetX MNXR27696.
- Acetyl-ACP + proton + Malonyl-[acyl-carrier protein] → acyl carrier protein + Acetoacetyl-ACP + Carbon dioxide in the cytosol. beta-ketoacyl-ACP synthase (EC 2.3.1.41), encoded by (A15K_RS20000 and A15K_RS20020) or A15K_RS12825. MetaNetX MNXR83172.
- Acetoacetyl-ACP + proton + Nicotinamide adenine dinucleotide phosphate - reduced ⇌ (3R)-3-Hydroxyacyl-[acyl-carrier protein] + Nicotinamide adenine dinucleotide phosphate in the cytosol. 3-oxoacyl-[acyl-carrier-protein] reductase (n-C4:0) (EC 1.1.1.100), encoded by A15K_RS22320 or A15K_RS20010. MetaNetX MNXR74285.
- (3R)-3-Hydroxyacyl-[acyl-carrier protein] → But-2-enoyl-[acyl-carrier protein] + Water in the cytosol. 3-hydroxyacyl-[acyl-carrier-protein] dehydratase (n-C4:0) (EC 4.2.1.59), no gene assigned. MetaNetX MNXR71008.
- But-2-enoyl-[acyl-carrier protein] + proton + Nicotinamide adenine dinucleotide - reduced → Butyryl-ACP (n-C4:0ACP) + Nicotinamide adenine dinucleotide in the cytosol. enoyl-[acyl-carrier-protein] reductase (NADH) (n-C4:0) (EC 1.3.1.9), encoded by A15K_RS18435.
- 12-methyl-trans-tridec-2-enoyl-ACP + proton + Nicotinamide adenine dinucleotide - reduced → 12-methyl-tridecanoyl-ACP + Nicotinamide adenine dinucleotide in the cytosol. 12-methyl-trans-tridec-2-enoyl-ACPNAD+ oxidoreductase (A-specific) (EC 1.3.1.9), encoded by A15K_RS18435. MetaNetX MNXR27723.
- 14-methyl-trans-pentadec-2-enoyl-ACP + proton + Nicotinamide adenine dinucleotide - reduced → 14-methyl-pentadecanoyl-ACP + Nicotinamide adenine dinucleotide in the cytosol. 14-methyl-trans-pentadec-2-enoyl-ACPNAD+ oxidoreductase (A-specific) (EC 1.3.1.9), encoded by A15K_RS18435. MetaNetX MNXR27724.
- 4-methyl-trans-pent-2-enoyl-ACP + proton + Nicotinamide adenine dinucleotide - reduced → 4-methyl-pentanoyl-ACP + Nicotinamide adenine dinucleotide in the cytosol. 4-methyl-trans-pent-2-enoyl-ACPNAD+ oxidoreductase (A-specific) (EC 1.3.1.9), encoded by A15K_RS18435. MetaNetX MNXR27719.
- 6-methyl-trans-hept-2-enoyl-ACP + proton + Nicotinamide adenine dinucleotide - reduced → 6-methyl-heptanoyl-ACP + Nicotinamide adenine dinucleotide in the cytosol. 6-methyl-trans-hept-2-enoyl-ACPNAD+ oxidoreductase (A-specific) (EC 1.3.1.9), encoded by A15K_RS18435. MetaNetX MNXR27720.
- 8-methyl-trans-non-2-enoyl-ACP + proton + Nicotinamide adenine dinucleotide - reduced → 8-methyl-nonanoyl-ACP + Nicotinamide adenine dinucleotide in the cytosol. 8-methyl-trans-non-2-enoyl-ACPNAD+ oxidoreductase (A-specific) (EC 1.3.1.9), encoded by A15K_RS18435. MetaNetX MNXR27721.
- 2-Methylprop-2-enoyl-CoA + Water → (S)-3-Hydroxyisobutyryl-CoA in the cytosol. 3-hydroxyacyl-CoA dehydratase (3-hydroxyisobutyryl-CoA) (EC 4.2.1.17), encoded by A15K_RS04545 or A15K_RS12740. MetaNetX MNXR32870.
- 2-methylcrotonoyl-CoA(4-) + Water ⇌ (2S,3S)-3-hydroxy-2-methylbutanoyl-CoA(4-) in the cytosol. 2-Methylprop-2-enoyl-CoA (2-Methylbut-2-enoyl-CoA) (EC 4.2.1.17), encoded by A15K_RS04545 or A15K_RS12740. MetaNetX MNXR1873.
- (2S,3S)-3-hydroxy-2-methylbutanoyl-CoA(4-) + Nicotinamide adenine dinucleotide ⇌ 2-methylacetoacetyl-CoA(4-) + proton + Nicotinamide adenine dinucleotide - reduced in the cytosol. 3-hydroxyacyl-CoA dehydrogenase (2-Methylacetoacetyl-CoA) (EC 1.1.1.35), encoded by ((A15K_RS12740 or A15K_RS04545) and unknown gene) or (A15K_RS12740 or A15K_RS04545). MetaNetX MNXR2909.
- ATP + Coenzyme A + tetradecanoate (n-C14:0) → AMP + Diphosphate + Tetradecanoyl-CoA (n-C14:0CoA) in the cytosol. Fatty-Acid- Coenzyme A Ligase (Tetradecanoate) (EC 6.2.1.3), encoded by WP_032139926.1 or A15K_RS16425.
- ATP + Coenzyme A + Hexadecanoate (n-C16:0) → AMP + Palmitoyl-CoA (n-C16:0CoA) + Diphosphate in the cytosol. C160 Fatty Acid Activation (EC 6.2.1.3), encoded by WP_032139926.1 or A15K_RS16425.
- ATP + Coenzyme A + Hexadecenoate (n-C16:1) ⇌ AMP + Hexadecenoyl-CoA (n-C16:1CoA) + Diphosphate in the cytosol. Fatty-Acid- Coenzyme A Ligase (Hexadecenoate), encoded by A15K_RS16425 or WP_032139926.1. MetaNetX MNXR99156.
- ATP + Coenzyme A + octadecanoate (n-C18:0) → AMP + Diphosphate + Stearoyl-CoA (n-C18:0CoA) in the cytosol. C180 Fatty Acid Activation (EC 6.2.1.3), encoded by A15K_RS16425 or WP_032139926.1.
- ATP + Coenzyme A + octadecenoate (n-C18:1) → AMP + Octadecenoyl-CoA (n-C18:1CoA) + Diphosphate in the cytosol. C181 Fatty Acid Activation (EC 6.2.1.3), encoded by WP_032139926.1 or A15K_RS16425.
- ATP + Coenzyme A + Fatty acid (Anteiso-C15:0) ⇌ fa4coa,Anteiso-C15:0 CoA Anteisopentadecanoyl-CoA + AMP + Diphosphate in the cytosol. fatty-acid--CoA ligase (ANTEISO15) (EC 6.2.1.3), encoded by A15K_RS16425 or WP_032139926.1. MetaNetX MNXR27602.
- ATP + Coenzyme A + Fatty acid (Anteiso-C17:0) ⇌ fa12coa,Anteiso-C17:0 CoA Anteisoheptadecanoyl-CoA + AMP + Diphosphate in the cytosol. fatty-acid--CoA ligase (ANTEISO17) (EC 6.2.1.3), encoded by A15K_RS16425 or WP_032139926.1. MetaNetX MNXR27605.
- ATP + Coenzyme A + Fatty acid (Iso-C14:0) ⇌ AMP + fa1coa,Iso-C14:0 CoA Isotetradecanoyl-CoA + Diphosphate in the cytosol. fatty-acid--CoA ligase (ISO14) (EC 6.2.1.3), encoded by WP_032139926.1 or A15K_RS16425. MetaNetX MNXR27601.
- ATP + Coenzyme A + Fatty acid (Iso-C15:0) ⇌ AMP + fa3coa,Iso-C15:0 CoA Isopentadecanoyl-CoA + Diphosphate in the cytosol. fatty-acid--CoA ligase (ISO15) (EC 6.2.1.3), encoded by WP_032139926.1 or A15K_RS16425. MetaNetX MNXR27603.
- ATP + Coenzyme A + Fatty acid (iso-C16:0) ⇌ AMP + fa6coa,Iso-C16:0 CoA Isohexadecanoyl-CoA + Diphosphate in the cytosol. fatty-acid--CoA ligase (ISO16) (EC 6.2.1.3), encoded by A15K_RS16425 or WP_032139926.1. MetaNetX MNXR27604.
- ATP + Coenzyme A + Fatty acid (Iso-C17:0) ⇌ AMP + fa11coa, Iso-C17:0 CoA Isoheptadecanoyl-CoA + Diphosphate in the cytosol. fatty-acid--CoA ligase (ISO17) (EC 6.2.1.3), encoded by WP_032139926.1 or A15K_RS16425. MetaNetX MNXR27606.
- Acetoacetyl-CoA + proton + Nicotinamide adenine dinucleotide - reduced ⇌ (S)-3-hydroxybutanoyl-CoA(4-) + Nicotinamide adenine dinucleotide in the cytosol. 3-hydroxyacyl-CoA dehydrogenase (acetoacetyl-CoA) (EC 1.1.1.35), encoded by ((A15K_RS12740 or A15K_RS04545) and unknown gene) or (A15K_RS12740 or A15K_RS04545). MetaNetX MNXR2899.
- (S)-3-hydroxybutanoyl-CoA(4-) ⇌ crotonoyl-CoA(4-) + Water in the cytosol. 3-hydroxyacyl-CoA dehydratase (3-hydroxybutanoyl-CoA) (EC 4.2.1.17), encoded by A15K_RS12740 or A15K_RS04545. MetaNetX MNXR1863.
- 3-Oxohexanoyl-CoA + proton + Nicotinamide adenine dinucleotide - reduced ⇌ (S)-3-Hydroxyhexanoyl-CoA + Nicotinamide adenine dinucleotide in the cytosol. 3-hydroxyacyl-CoA dehydrogenase (3-oxohexanoyl-CoA) (EC 1.1.1.35), encoded by ((A15K_RS12740 or A15K_RS04545) and unknown gene) or (A15K_RS04545 or A15K_RS12740). MetaNetX MNXR2901.
- 3-Oxooctanoyl-CoA + proton + Nicotinamide adenine dinucleotide - reduced ⇌ (S)-3-Hydroxyoctanoyl-CoA + Nicotinamide adenine dinucleotide in the cytosol. 3-hydroxyacyl-CoA dehydrogenase (3-oxooctanoyl-CoA) (EC 1.1.1.35), encoded by ((A15K_RS04545 or A15K_RS12740) and unknown gene) or (A15K_RS12740 or A15K_RS04545). MetaNetX MNXR2902.
- (S)-3-Hydroxyoctanoyl-CoA ⇌ Water + trans-Oct-2-enoyl-CoA in the cytosol. 3-hydroxyacyl-CoA dehydratase (3-hydroxyoctanoyl-CoA) (EC 4.2.1.17), encoded by A15K_RS04545 or A15K_RS12740. MetaNetX MNXR1867.
- 3-Oxodecanoyl-CoA + proton + Nicotinamide adenine dinucleotide - reduced ⇌ (S)-3-Hydroxydecanoyl-CoA + Nicotinamide adenine dinucleotide in the cytosol. 3-hydroxyacyl-CoA dehydrogenase (3-oxodecanoyl-CoA) (EC 1.1.1.35), encoded by ((A15K_RS12740 or A15K_RS04545) and unknown gene) or (A15K_RS12740 or A15K_RS04545). MetaNetX MNXR2903.
- (S)-3-Hydroxydecanoyl-CoA ⇌ trans-Dec-2-enoyl-CoA + Water in the cytosol. 3-hydroxyacyl-CoA dehydratase (3-hydroxydecanoyl-CoA) (EC 4.2.1.17), encoded by A15K_RS12740 or A15K_RS04545. MetaNetX MNXR1868.
- 3-Oxododecanoyl-CoA + proton + Nicotinamide adenine dinucleotide - reduced ⇌ (S)-3-Hydroxydodecanoyl-CoA + Nicotinamide adenine dinucleotide in the cytosol. 3-hydroxyacyl-CoA dehydrogenase (3-oxododecanoyl-CoA) (EC 1.1.1.35), encoded by ((A15K_RS04545 or A15K_RS12740) and unknown gene) or (A15K_RS12740 or A15K_RS04545). MetaNetX MNXR2904.
- (S)-3-Hydroxydodecanoyl-CoA ⇌ trans-Dodec-2-enoyl-CoA + Water in the cytosol. 3-hydroxyacyl-CoA dehydratase (3-hydroxydodecanoyl-CoA) (EC 4.2.1.17), encoded by A15K_RS04545 or A15K_RS12740. MetaNetX MNXR1869.
- 3-Oxotetradecanoyl-CoA + proton + Nicotinamide adenine dinucleotide - reduced ⇌ (S)-3-Hydroxytetradecanoyl-CoA + Nicotinamide adenine dinucleotide in the cytosol. 3-hydroxyacyl-CoA dehydrogenase (3-oxotetradecanoyl-CoA) (EC 1.1.1.35), encoded by ((A15K_RS12740 or A15K_RS04545) and unknown gene) or (A15K_RS04545 or A15K_RS12740). MetaNetX MNXR2905.
- (S)-3-Hydroxytetradecanoyl-CoA ⇌ Water + trans-Tetradec-2-enoyl-CoA in the cytosol. 3-hydroxyacyl-CoA dehydratase (3-hydroxytetradecanoyl-CoA) (EC 4.2.1.17), encoded by A15K_RS12740 or A15K_RS04545. MetaNetX MNXR1870.
- 3-oxopalmitoyl-CoA(4-) + proton + Nicotinamide adenine dinucleotide - reduced ⇌ (S)-3-Hydroxyhexadecanoyl-CoA + Nicotinamide adenine dinucleotide in the cytosol. 3-hydroxyacyl-CoA dehydrogenase (3-oxohexadecanoyl-CoA) (EC 1.1.1.35), encoded by (unknown gene and (A15K_RS12740 or A15K_RS04545)) or (A15K_RS12740 or A15K_RS04545). MetaNetX MNXR2906.
- (S)-3-Hydroxyhexadecanoyl-CoA ⇌ Water + trans-Hexadec-2-enoyl-CoA in the cytosol. 3-hydroxyacyl-CoA dehydratase (3-hydroxyhexadecanoyl-CoA) (EC 4.2.1.17), encoded by A15K_RS12740 or A15K_RS04545. MetaNetX MNXR1871.
- (3S)-3-Hydroxyadipyl-CoA + Nicotinamide adenine dinucleotide → proton + Nicotinamide adenine dinucleotide - reduced + 3-Oxoadipyl-CoA in the cytosol. 3-hydroxyadipyl-CoA dehydrogenase (NADH) (EC 1.1.1.35), encoded by (unknown gene and (A15K_RS04545 or A15K_RS12740)) or (A15K_RS04545 or A15K_RS12740). MetaNetX MNXR60328.
- docosanoylcoa + Water ⇌ Coenzyme A + Behenic acid + proton in the cytosol. Palmitoyl Coenzyme A Hydrolase, encoded by A15K_RS14180 or A15K_RS23250. MetaNetX MNXR103463.
- Water + tetracosanoyl-CoA (n-C24:0CoA) ⇌ Coenzyme A + proton + lignocerate in the cytosol. Palmitoyl Coenzyme A Hydrolase (EC 3.1.2.2), encoded by A15K_RS23250 or A15K_RS14180.
- Water + nervonyl coenzyme A ⇌ Coenzyme A + proton + nervonate in the cytosol. RE3237, encoded by A15K_RS14180 or A15K_RS23250. MetaNetX MNXR103843.
- 11-cis-eicosenoyl-CoA + Water ⇌ Eicosenoic acid + Coenzyme A + proton in the cytosol. RE3238, encoded by A15K_RS14180 or A15K_RS23250. MetaNetX MNXR103844.
- cis-13-docosenoyl-CoA + Water ⇌ Coenzyme A + docosenoic acid (C22:1) + proton in the cytosol. RE3239, encoded by A15K_RS14180 or A15K_RS23250. MetaNetX MNXR103845.